One subsystem of AGORA2 Lactobacillus rhamnosus LMS2 1, a genome-scale metabolic model of Lactobacillus rhamnosus LMS2 1, version 2.01: 16 reactions and 25 genes.
Reactions are grouped by the subsystem they have in other AGORA2 strains.

1. acetaldehyde dehydrogenase (acetylating), EC 1.2.1.10
   Acetaldehyde + CoA + NAD+ ⇌ Acetyl-CoA + H+ + NADH  (cytoplasm)
   Genes: 525361.3.peg.1869
   MetaNetX MNXR353

2. Acetyl-CoA:carbon-dioxide ligase (ADP-forming), EC 6.4.1.2
   Acetyl-CoA + Carboxybiotin-carboxyl-carrier protein → Holocarboxylase (biotin covalent bound to Lys residue of apoC) + Malonyl-CoA  (cytoplasm)
   Genes: 525361.3.peg.2342 and 525361.3.peg.2343
   MetaNetX MNXR48676

3. phosphotransacetylase, EC 2.3.1.8
   Acetyl-CoA + phosphate ⇌ Acetyl phosphate + CoA  (cytoplasm)
   Genes: 525361.3.peg.920
   MetaNetX MNXR4502

4. acetate kinase, EC 2.7.2.1
   Acetate + ATP ⇌ Acetyl phosphate + ADP  (cytoplasm)
   Genes: 525361.3.peg.1463 or 525361.3.peg.2816
   MetaNetX MNXR390

5. alcohol dehydrogenase (glycerol), EC 1.1.1.1
   D-Glyceraldehyde + H+ + NADH ⇌ Glycerol + NAD+  (cytoplasm)
   Genes: 525361.3.peg.1177 or 525361.3.peg.1869 or 525361.3.peg.2079 or 525361.3.peg.2207 or 525361.3.peg.2224
   MetaNetX MNXR68334

6. alcohol dehydrogenase (butanol), EC 1.1.1.-
   butanol + NAD+ ⇌ Butanal + H+ + NADH  (cytoplasm)
   Genes: 525361.3.peg.2328
   MetaNetX MNXR15352

7. Dihydroxyacetone phosphotransferase, EC 2.7.1.121
   glycerone + Phosphoenolpyruvate → Dihydroxyacetone phosphate + Pyruvate  (cytoplasm)
   Genes: 525361.3.peg.2048 and 525361.3.peg.2049 and 525361.3.peg.2050
   MetaNetX MNXR1539

8. D-Lactate Dehydrogenase, EC 1.1.1.28
   D-lactate + NAD+ ⇌ H+ + NADH + Pyruvate  (cytoplasm)
   Genes: 525361.3.peg.1489 or 525361.3.peg.2284
   Rhea 16372; KEGG R00704; MetaNetX MNXR101037

9. pyruvate formate lyase, EC 2.3.1.54
   CoA + Pyruvate → Acetyl-CoA + Formate  (cytoplasm)
   Genes: 525361.3.peg.372 and 525361.3.peg.373
   MetaNetX MNXR4175

10. pyruvate oxidase, EC 1.2.2.2
   H2O + Pyruvate + Ubiquinone-8 → Acetate + CO2 + Ubiquinol-8  (cytoplasm)
   Genes: 525361.3.peg.2065
   MetaNetX MNXR55841

11. pyruvate oxidase, EC 1.2.3.3
   H+ + O2 + phosphate + Pyruvate → Acetyl phosphate + CO2 + Hydrogen peroxide  (cytoplasm)
   Genes: 525361.3.peg.2298 or 525361.3.peg.776
   MetaNetX MNXR4372

12. D-Lactate dehydrogenase irreversible, EC 1.1.2.4, 1.1.2.5
   2 Ferricytochrome c + D-lactate → 2 Ferrocytochrome C + 2 H+ + Pyruvate  (cytoplasm)
   Genes: 525361.3.peg.1489 or 525361.3.peg.2284
   MetaNetX MNXR68632

13. D-lactate dehydrogenase, EC 1.1.2.4
   D-lactate + Ubiquinone-8 → Pyruvate + Ubiquinol-8  (cytoplasm)
   Genes: 525361.3.peg.1489 or 525361.3.peg.2284
   MetaNetX MNXR69308

14. L-Lactate dehydrogenase, irreversible
   2 Ferricytochrome c + L-lactate → 2 Ferrocytochrome C + 2 H+ + Pyruvate  (cytoplasm)
   Genes: 525361.3.peg.1252 or 525361.3.peg.1511 or 525361.3.peg.2131 or 525361.3.peg.265

15. L-Lactate dehydrogenase (ubiquinone), EC 1.1.2.3
   L-lactate + Ubiquinone-8 → Pyruvate + Ubiquinol-8  (cytoplasm)
   Genes: 525361.3.peg.1252 or 525361.3.peg.1511 or 525361.3.peg.2131 or 525361.3.peg.265
   MetaNetX MNXR55668

16. L-Lactate dehydrogenase (menaquinone), EC 1.1.2.3
   L-lactate + Menaquinone 8 → Menaquinol 8 + Pyruvate  (cytoplasm)
   Genes: 525361.3.peg.1252 or 525361.3.peg.1511 or 525361.3.peg.2131 or 525361.3.peg.265
   MetaNetX MNXR69304

Genes: 525361.3.peg.1869, 525361.3.peg.2342, 525361.3.peg.2343, 525361.3.peg.1463, 525361.3.peg.2816, 525361.3.peg.1177, 525361.3.peg.2079, 525361.3.peg.2207, 525361.3.peg.2224, 525361.3.peg.2328, 525361.3.peg.2048, 525361.3.peg.2049, 525361.3.peg.2050, 525361.3.peg.1489, 525361.3.peg.2284, 525361.3.peg.1252, 525361.3.peg.1511, 525361.3.peg.2131, 525361.3.peg.265, 525361.3.peg.372, 525361.3.peg.373, 525361.3.peg.2065, 525361.3.peg.920, 525361.3.peg.2298, 525361.3.peg.776

Subsystem: Pyruvate metabolism